A KEGG organism pathway
Organism: Arthrobacter sp. Hiyo8 (Prokaryotes > Bacteria > Actinomycetota > Arthrobacter)
Genes are placed on KEGG's reference pathway by orthology. The organism may not use every step.

Reaction sequence 1
Step 1: L-Glutamate => 4-Aminobutanoate. L-Glutamate <=> 4-Aminobutanoate + CO2 (R00261, EC 4.1.1.15). Catalysed by glutamate decarboxylase: AHiyo8_64480.
Step 2: 4-Aminobutanoate <=> Succinate semialdehyde. 4-Aminobutanoate + 2-Oxoglutarate <=> Succinate semialdehyde + L-Glutamate (R01648, EC 2.6.1.19). Catalysed by 4-aminobutyrate aminotransferase: AHiyo8_pI68050; 4-aminobutyrate aminotransferase / (S)-3-amino-2-methylpropionate transaminase / 5-aminovalerate transaminase: AHiyo8_48110.
Step 3: Succinate semialdehyde => Succinate. Succinate semialdehyde + NAD+ + H2O <=> Succinate + NADH + H+ (R00713, EC 1.2.1.16). Catalysed by succinate-semialdehyde dehydrogenase / glutarate-semialdehyde dehydrogenase: AHiyo8_17130, AHiyo8_pI68510. Alternatively: Succinate semialdehyde + NADP+ + H2O <=> Succinate + NADPH + H+ (R00714, EC 1.2.1.16, 1.2.1.79). Catalysed by succinate-semialdehyde dehydrogenase / glutarate-semialdehyde dehydrogenase: AHiyo8_17130, AHiyo8_pI68510.

Further reactions
* Acetyl-CoA <=> Acetoacetyl-CoA. 2 Acetyl-CoA <=> CoA + Acetoacetyl-CoA (R00238, EC 2.3.1.9). Catalysed by acetyl-CoA C-acetyltransferase: AHiyo8_30100, AHiyo8_50540, AHiyo8_63110, AHiyo8_63660.
* Acetoacetate <=> (R)-3-Hydroxybutanoate. (R)-3-Hydroxybutanoate + NAD+ <=> Acetoacetate + NADH + H+ (R01361, EC 1.1.1.30). Catalysed by 3-hydroxybutyrate dehydrogenase: AHiyo8_31320.
* Acetoacetate <=> Acetoacetyl-CoA. Succinyl-CoA + Acetoacetate <=> Succinate + Acetoacetyl-CoA (R00410, EC 2.8.3.5). Catalysed by 3-oxoacid CoA-transferase subunit A: AHiyo8_14380, AHiyo8_30080; 3-oxoacid CoA-transferase subunit B: AHiyo8_14350, AHiyo8_30090.
* Propan-2-ol <=> Acetone. Propan-2-ol + NAD+ <=> Acetone + NADH + H+ (R10703, EC 1.1.1.-). Catalysed by alcohol dehydrogenase: AHiyo8_08200.
* Succinate <=> Fumarate. Quinone + Succinate <=> Hydroquinone + Fumarate (R02164, EC 1.3.5.1). Catalysed by succinate dehydrogenase flavoprotein subunit: AHiyo8_18330; succinate dehydrogenase iron-sulfur subunit: AHiyo8_18340; succinate dehydrogenase cytochrome b subunit: AHiyo8_18310; succinate dehydrogenase membrane anchor subunit: AHiyo8_18320.
* (R)-Malate <=> Pyruvate. (R)-Malate + NAD+ <=> Pyruvate + CO2 + NADH + H+ (R00215, EC 1.1.1.83). Catalysed by tartrate dehydrogenase/decarboxylase / D-malate dehydrogenase: AHiyo8_42200, AHiyo8_pI67960.
* Pyruvate => (S)-2-Acetolactate. (S)-2-Acetolactate + CO2 <=> 2 Pyruvate (R00226, EC 2.2.1.6). Catalysed by acetolactate synthase I/II/III large subunit: AHiyo8_21200, AHiyo8_57730; acetolactate synthase I/III small subunit: AHiyo8_57740.
* Crotonoyl-CoA <=> (S)-3-Hydroxybutanoyl-CoA. (S)-3-Hydroxybutanoyl-CoA <=> Crotonoyl-CoA + H2O (R03026, EC 4.2.1.150, 4.2.1.17). Catalysed by enoyl-CoA hydratase: AHiyo8_29970; short-chain-enoyl-CoA hydratase: AHiyo8_45360.
* (S)-3-Hydroxybutanoyl-CoA <=> Acetoacetyl-CoA. (S)-3-Hydroxybutanoyl-CoA + NADP+ <=> Acetoacetyl-CoA + NADPH + H+ (R01976, EC 1.1.1.157). Catalysed by 3-hydroxybutyryl-CoA dehydrogenase: AHiyo8_20730, AHiyo8_45390.
* Maleic acid <=> Fumarate (R01087, EC 5.2.1.1). Catalysed by maleate isomerase: AHiyo8_24670, AHiyo8_36510.

The pathway described above: Butanoate metabolism - Arthrobacter sp. Hiyo8
KEGG pathway arh00650
Class: Metabolism > Carbohydrate metabolism

Modules complete in this genome
* GABA (gamma-Aminobutyrate) shunt (M00027)
